Metabolic pathways - Streptomyces sp. YIM 121038 (part 6 of 9)
KEGG pathway styi01100
Organism: Streptomyces sp. YIM 121038 (Prokaryotes > Bacteria > Actinomycetota > Streptomyces)
Derived from the reference map by orthology, which does not show that the pathway is active here.

Further reactions
  Thiamin monophosphate <=> Thiamine. Thiamin monophosphate + H2O <=> Thiamine + Orthophosphate (R02135, EC 3.1.3.100). Catalysed by ribosome biogenesis GTPase / thiamine phosphate phosphatase: rsgA1 (C9F11_03155), rsgA2 (C9F11_31155).
  2-trans,6-trans-Farnesal <=> Farnesoic acid. 2-trans,6-trans-Farnesal + NAD+ + H2O <=> Farnesoic acid + NADH + H+ (R08146, EC 1.2.1.3). Catalysed by aldehyde dehydrogenase (NAD+): ald1 (C9F11_01205), C9F11_09190, geoB1 (C9F11_13055), yfmT (C9F11_23155), aldA (C9F11_25725), geoB2 (C9F11_36270), alkH (C9F11_38760), ald4 (C9F11_45780).
  (S)-Malate <=> Glyoxylate. (S)-Malate + CoA <=> Acetyl-CoA + H2O + Glyoxylate (R00472, EC 2.3.3.9). Catalysed by malate synthase: aceB (C9F11_31805).
  Maleic acid <=> Fumarate (R01087, EC 5.2.1.1). Catalysed by maleate isomerase: C9F11_15595.
  L-Threonine <=> 2-Oxobutanoate. L-Threonine <=> 2-Oxobutanoate + Ammonia (R00996, EC 4.3.1.19). Catalysed by threonine dehydratase: tdcB2.
  (Gal)1 (GlcNAc)2 (S)1 <=> (Gal)1 (GlcNAc)1 (S)1. G13074 + H2O <=> G01391 + N-Acetyl-D-glucosamine (R07809, EC 3.2.1.52). Catalysed by hexosaminidase: C9F11_15420, exo_I1 (C9F11_16270), exo_I2 (C9F11_25490).
  (Gal)1 (GlcNAc)2 (S)2 <=> (Gal)1 (GlcNAc)1 (S)1. G13073 + H2O <=> G01391 + N-Acetyl-D-glucosamine 6-sulfate (R07810, EC 3.2.1.52). Catalysed by hexosaminidase: C9F11_15420, exo_I1, exo_I2.
  L-Cystathionine <=> L-Cysteine. L-Cystathionine + H2O <=> L-Cysteine + Ammonia + 2-Oxobutanoate (R01001, EC 4.4.1.1). Catalysed by cystathionine gamma-lyase: metC (C9F11_20580).
  N-Acetyl-D-mannosamine 6-phosphate <=> N-Acetylneuraminate 9-phosphate. N-Acetylneuraminate 9-phosphate + Orthophosphate <=> N-Acetyl-D-mannosamine 6-phosphate + Phosphoenolpyruvate + H2O (R04435, EC 2.5.1.56). Catalysed by N-acetylneuraminate synthase: legI (C9F11_25590).
  L-Tyrosine <=> Tyramine. L-Tyrosine <=> Tyramine + CO2 (R00736, EC 4.1.1.25). Catalysed by tyrosine decarboxylase / aspartate 1-decarboxylase: ddc3.
  Very-long-chain acyl-CoA <=> Very-long-chain alpha-carboxyacyl-CoA. ATP + Very-long-chain acyl-CoA + HCO3- <=> ADP + Orthophosphate + Very-long-chain alpha-carboxyacyl-CoA (R13256, EC 6.4.1.-). Catalysed by acetyl-CoA/propionyl-CoA/long-chain acyl-CoA carboxylase, biotin carboxylase, biotin carboxyl carrier protein: accC; propionyl-CoA/long-chain acyl-CoA carboxylase carboxyl transferase subunit: accD1, accD3; acyl-CoA carboxylase epsilon subunit: C9F11_25805.
  3-Oxopropanoate <=> Acetyl-CoA. 3-Oxopropanoate + CoA + NAD+ <=> Acetyl-CoA + CO2 + NADH + H+ (R00705, EC 1.2.1.18, 1.2.1.27). Catalysed by malonate-semialdehyde dehydrogenase (acetylating) / methylmalonate-semialdehyde dehydrogenase: mmsA1 (C9F11_15175), mmsA3 (C9F11_36815).
  3-Oxopropanoate <=> Acetyl-CoA. 3-Oxopropanoate + CoA + NADP+ <=> Acetyl-CoA + CO2 + NADPH + H+ (R00706, EC 1.2.1.18). Catalysed by malonate-semialdehyde dehydrogenase (acetylating) / methylmalonate-semialdehyde dehydrogenase: mmsA1, mmsA3.
  Ascorbate <=> L-Ascorbate 6-phosphate. Protein N(pi)-phospho-L-histidine + Ascorbate <=> Protein histidine + L-Ascorbate 6-phosphate (R07671, EC 2.7.1.194). Catalysed by ascorbate PTS system EIIA or EIIAB component: ulaC (C9F11_41675); ascorbate PTS system EIIC component: ulaA (C9F11_41680).
  (GalNAc)2 (GlcA)1 (S)1 <=> DWA-2. G13043 + H2O <=> DWA-2 + N-Acetylgalactosamine (R07824, EC 3.2.1.35). Catalysed by hyaluronoglucosaminidase: nagJ (C9F11_14935).
  Acetoacetate <=> (R)-3-Hydroxybutanoate. (R)-3-Hydroxybutanoate + NAD+ <=> Acetoacetate + NADH + H+ (R01361, EC 1.1.1.30). Catalysed by 3-hydroxybutyrate dehydrogenase: bdhA (C9F11_34045).
  3-Aminopropanal <=> beta-Alanine. 3-Aminopropanal + NAD+ + H2O <=> beta-Alanine + NADH + H+ (R00904, EC 1.2.1.3). Catalysed by aldehyde dehydrogenase (NAD+): ald1, C9F11_09190, geoB1, yfmT, aldA, geoB2, alkH, ald4.
  L-Aspartate <=> (2S)-2-Nitrobutanedioate. L-Aspartate + 3 NADPH + 3 H+ + 3 Oxygen <=> (2S)-2-Nitrobutanedioate + 3 NADP+ + 4 H2O (R12907, EC 1.14.13.248). Catalysed by L-aspartate N-monooxygenase (nitrosuccinate-forming): C9F11_00365, C9F11_13210, C9F11_42315.
  (2S)-2-Nitrobutanedioate <=> Nitrite. (2S)-2-Nitrobutanedioate <=> Fumarate + Nitrite (R12947, EC 4.3.99.5). Catalysed by nitrosuccinate lyase: pcaB1 (C9F11_00295), pcaB2 (C9F11_27645), pcaB3 (C9F11_42385).
  8-Amino-7-(carboxyamino)nonanoate <=> Dethiobiotin. 8-Amino-7-(carboxyamino)nonanoate + ATP <=> Dethiobiotin + ADP + Orthophosphate (R12934, EC 6.3.3.3). Catalysed by dethiobiotin synthetase: bioD.
  D-Glucose 1-phosphate <=> CDP-glucose. CTP + D-Glucose 1-phosphate <=> Diphosphate + CDP-glucose (R00956, EC 2.7.7.33). Catalysed by glucose-1-phosphate cytidylyltransferase: rfbF1 (C9F11_00655).
  UDP-N-acetyl-alpha-D-glucosamine <=> UDP-N-acetyl-2-amino-2-deoxy-D-glucuronate. UDP-N-acetyl-alpha-D-glucosamine + 2 NAD+ + H2O <=> UDP-N-acetyl-2-amino-2-deoxy-D-glucuronate + 2 NADH + 2 H+ (R00421, EC 1.1.1.136). Catalysed by UDP-N-acetyl-D-glucosamine dehydrogenase: wbpA (C9F11_24940).
  Decaprenol phosphate + UDP-N-acetyl-D-glucosamine <=> GlcNAc-pyrophosphoryldecaprenol. UDP-N-acetyl-D-glucosamine + Decaprenol phosphate <=> UMP + GlcNAc-pyrophosphoryldecaprenol (R12075, EC 2.7.8.35). Catalysed by UDP-GlcNAc:undecaprenyl-phosphate/decaprenyl-phosphate GlcNAc-1-phosphate transferase: wecA (C9F11_27740).
  1D-myo-Inositol 3-phosphate <=> myo-Inositol. 1D-myo-Inositol 3-phosphate + H2O <=> myo-Inositol + Orthophosphate (R01187, EC 3.1.3.25). Catalysed by myo-inositol-1(or 4)-monophosphatase: suhB1 (C9F11_30145), suhB3 (C9F11_35975).
  N4-Acetylaminobutanal <=> 4-Acetamidobutanoate. N4-Acetylaminobutanal + NAD+ + H2O <=> 4-Acetamidobutanoate + NADH + H+ (R05050, EC 1.2.1.3). Catalysed by aldehyde dehydrogenase (NAD+): ald1, C9F11_09190, geoB1, yfmT, aldA, geoB2, alkH, ald4.
  L-Tyrosine <=> 3,4-Dihydroxy-L-phenylalanine. L-Tyrosine + Oxygen <=> 3,4-Dihydroxy-L-phenylalanine + H2O (R00731, EC 1.14.18.1). Catalysed by tyrosinase: melC1 (C9F11_16195), melC2 (C9F11_21410).
  2-Oxo-2,3-dihydrofuran-5-acetate <=> 3-Oxoadipate. 2-Oxo-2,3-dihydrofuran-5-acetate + H2O <=> 3-Oxoadipate (R02991, EC 3.1.1.24). Catalysed by 3-oxoadipate enol-lactonase / 4-carboxymuconolactone decarboxylase: catD (C9F11_31935).
  1-Acyl-sn-glycerol 3-phosphate <=> Phosphatidate. Phosphatidate + CoA <=> 1-Acyl-sn-glycerol 3-phosphate + Acyl-CoA (R02241, EC 2.3.1.51). Catalysed by 1-acyl-sn-glycerol-3-phosphate acyltransferase: plsC1 (C9F11_06095), plsC2 (C9F11_08200), plsC3 (C9F11_09595), plsC4 (C9F11_11925), plsC7 (C9F11_37075).
  1,2-Diacyl-sn-glycerol <=> Triacylglycerol. Triacylglycerol + CoA <=> 1,2-Diacyl-sn-glycerol + Acyl-CoA (R02251, EC 2.3.1.20). Catalysed by wax synthase / diacylglycerol O-acyltransferase: tgs2 (C9F11_34485).
  2-Hydroxy-5-methyl-1-naphthoate <=> 2,7-Dihydroxy-5-methyl-1-naphthoate. 2-Hydroxy-5-methyl-1-naphthoate + 2 Reduced ferredoxin + 2 H+ + Oxygen <=> 2,7-Dihydroxy-5-methyl-1-naphthoate + 2 Oxidized ferredoxin + H2O (R10796, EC 1.14.15.31). Catalysed by 2-hydroxy-5-methyl-1-naphthoate 7-hydroxylase: C9F11_02575, C9F11_40750.
  (S)-beta-Tyrosyl-[pcp] <=> (S)-3-Chloro-beta-tyrosyl-[pcp]. (S)-beta-Tyrosyl-[pcp] + FADH2 + Cl- + Oxygen + H+ <=> (S)-3-Chloro-beta-tyrosyl-[pcp] + FAD + 2 H2O (R11368, EC 1.14.19.-). Catalysed by FAD-dependent halogenase: lodB1 (C9F11_05700), lodB2 (C9F11_35035).
  cis-4-Hydroxy-D-proline <=> 1-Pyrroline-4-hydroxy-2-carboxylate. cis-4-Hydroxy-D-proline + Acceptor <=> 1-Pyrroline-4-hydroxy-2-carboxylate + Reduced acceptor (R11428, EC 1.5.99.-). Catalysed by D-hydroxyproline dehydrogenase subunit beta: hcnC1 (C9F11_04955); D-hydroxyproline dehydrogenase subunit alpha: hcnB (C9F11_04960).
  1-Pyrroline-4-hydroxy-2-carboxylate <=> 2,5-Dioxopentanoate. 1-Pyrroline-4-hydroxy-2-carboxylate + H2O <=> 2,5-Dioxopentanoate + Ammonia (R02280, EC 3.5.4.22). Catalysed by 1-pyrroline-4-hydroxy-2-carboxylate deaminase: dapAL (C9F11_04965).
  2,5-Dioxopentanoate <=> 2-Oxoglutarate. 2,5-Dioxopentanoate + NADP+ + H2O <=> 2-Oxoglutarate + NADPH + H+ (R00264, EC 1.2.1.3). Catalysed by aldehyde dehydrogenase (NAD+): ald1, C9F11_09190, geoB1, yfmT, aldA, geoB2, alkH, ald4.
  delta-Carotene <=> alpha-Carotene (R06962, EC 5.5.1.19). Catalysed by lycopene beta-cyclase: C9F11_42110.
  1,6-Anhydro-N-acetyl-beta-muramate <=> N-Acetylmuramic acid 6-phosphate. ATP + 1,6-Anhydro-N-acetyl-beta-muramate + H2O <=> ADP + N-Acetylmuramic acid 6-phosphate (R12755, EC 2.7.1.170). Catalysed by anhydro-N-acetylmuramic acid kinase: anmK (C9F11_32900).
  Prephenate <=> 3-(4-Hydroxyphenyl)pyruvate. Prephenate + NAD+ <=> 3-(4-Hydroxyphenyl)pyruvate + CO2 + NADH + H+ (R01728, EC 1.3.1.12). Catalysed by prephenate dehydrogenase: C9F11_05645, C9F11_09605, C9F11_35000.
  (R)-2-Aza-beta-tyrosyl-[pcp] <=> (R)-2-Aza-3-chloro-beta-tyrosyl-[pcp]. (R)-2-Aza-beta-tyrosyl-[pcp] + FADH2 + Cl- + Oxygen + H+ <=> (R)-2-Aza-3-chloro-beta-tyrosyl-[pcp] + FAD + 2 H2O (R11393, EC 1.14.19.-). Catalysed by FAD-dependent halogenase: lodB1, lodB2.
  L-Arogenate <=> L-Phenylalanine. L-Arogenate <=> L-Phenylalanine + H2O + CO2 (R00691, EC 4.2.1.51, 4.2.1.91). Catalysed by cyclohexadienyl dehydratase: pheC; prephenate dehydratase: pheA.
  N-Acetyl-D-mannosamine <=> N-Acetylneuraminate. N-Acetylneuraminate + Orthophosphate <=> N-Acetyl-D-mannosamine + Phosphoenolpyruvate + H2O (R01804, EC 2.5.1.56). Catalysed by N-acetylneuraminate synthase: legI.
  L-Glutamate 5-semialdehyde <=> L-Glutamate. L-Glutamate 5-semialdehyde + NADP+ + H2O <=> L-Glutamate + NADPH + H+ (R13148, EC 1.2.1.88). Catalysed by 1-pyrroline-5-carboxylate dehydrogenase: rocA1 (C9F11_28615).
  O-Acetyl-L-serine + Hydrogen sulfide <=> L-Cysteine. O-Acetyl-L-serine + Hydrogen sulfide <=> L-Cysteine + Acetate (R00897, EC 2.5.1.47). Catalysed by cysteine synthase: cysK2 (C9F11_38610).
  Betaine aldehyde <=> Betaine. Betaine aldehyde + NAD+ + H2O <=> Betaine + NADH + 2 H+ (R02565, EC 1.2.1.8). Catalysed by betaine-aldehyde dehydrogenase: gbsA2 (C9F11_25270), prr1 (C9F11_29265), prr2 (C9F11_29315).
  Betaine aldehyde <=> Betaine. Betaine aldehyde + NADP+ + H2O <=> Betaine + NADPH + 2 H+ (R02566, EC 1.2.1.8). Catalysed by betaine-aldehyde dehydrogenase: gbsA2, prr1, prr2.
  Starch <=> D-Glucose 1-phosphate. Starch + Orthophosphate <=> Amylose + D-Glucose 1-phosphate (R02111, EC 2.4.1.1). Catalysed by glycogen phosphorylase: malP (C9F11_28230); 4-alpha-glucanotransferase: malQ (C9F11_14925).
  UDP-N-acetyl-alpha-D-glucosamine <=> UDP-N-acetyl-D-mannosamine (R00420, EC 5.1.3.14). Catalysed by UDP-N-acetylglucosamine 2-epimerase (non-hydrolysing): mnaA1 (C9F11_00395), wbpI (C9F11_14620), mnaA2 (C9F11_42285).
  Hexadecanoic acid <=> Palmitoyl-CoA. ATP + Hexadecanoic acid + CoA <=> AMP + Palmitoyl-CoA + Diphosphate (R01280, EC 6.2.1.3). Catalysed by long-chain-fatty-acid---CoA ligase: C9F11_01305, C9F11_11970, C9F11_14345, C9F11_15135, baiB (C9F11_23015), C9F11_23925, C9F11_32535, lcfB6 (C9F11_34175), C9F11_39480.
  Ubiquinone + NADH + H+ => Ubiquinol + NAD+. Ubiquinone + NADH + H+ + 4 H+ <=> Ubiquinol + NAD+ + 4 H+ (R11945, EC 7.1.1.2). Catalysed by NADH-quinone oxidoreductase subunit A: ndhC1 (C9F11_24170), ndhC2 (C9F11_24395); NADH-quinone oxidoreductase subunit B: nqo3 (C9F11_24175), nuoB (C9F11_24400); NADH-quinone oxidoreductase subunit C: nuoC1 (C9F11_24180), ndhJ (C9F11_24405); NADH-quinone oxidoreductase subunit D: nqo2 (C9F11_23305), nqo4 (C9F11_24185); NADH-quinone oxidoreductase subunit E: nuoE (C9F11_24190); NADH-quinone oxidoreductase subunit F: nqo5 (C9F11_24195); NADH-quinone oxidoreductase subunit G: nqo6 (C9F11_24200); NADH-quinone oxidoreductase subunit H: nqo7 (C9F11_24205), nuoH (C9F11_24410); NADH-quinone oxidoreductase subunit I: nqo8 (C9F11_24210), nuoI (C9F11_24415); NADH-quinone oxidoreductase subunit J: nuoJ1 (C9F11_24215), nuoJ2 (C9F11_24420); NADH-quinone oxidoreductase subunit K: C9F11_24220, nuoK (C9F11_24425); NADH-quinone oxidoreductase subunit L: C9F11_24225, nuoL (C9F11_24430); NADH-quinone oxidoreductase subunit M: ndhD1 (C9F11_24230), ndhD2 (C9F11_24435); NADH-quinone oxidoreductase subunit N: nuoN1 (C9F11_24235), nuoN2 (C9F11_24440).
  D-Ribose 5-phosphate <=> 5-Phospho-alpha-D-ribose 1-diphosphate. ATP + D-Ribose 5-phosphate <=> AMP + 5-Phospho-alpha-D-ribose 1-diphosphate (R01049, EC 2.7.6.1). Catalysed by ribose-phosphate pyrophosphokinase: prs (C9F11_17265).
  D-Ribose 5-phosphate + D-Glyceraldehyde 3-phosphate + L-Glutamine <=> Pyridoxal phosphate. D-Ribose 5-phosphate + D-Glyceraldehyde 3-phosphate + L-Glutamine <=> Pyridoxal phosphate + L-Glutamate + 3 H2O + Orthophosphate (R10089, EC 4.3.3.6). Catalysed by pyridoxal 5'-phosphate synthase pdxS subunit: pdxS (C9F11_07955); pyridoxal 5'-phosphate synthase pdxT subunit: pdxT (C9F11_07950).
  2-Oxoadipate <=> Glutaryl-CoA. 2-Oxoadipate + CoA + NAD+ <=> Glutaryl-CoA + CO2 + NADH + H+ (R01933, EC 1.2.1.-). Catalysed by dihydrolipoyl dehydrogenase: lpdC, pdhD.
  Cadaverine <=> N-Hydroxycadaverine. Cadaverine + FADH2 + Oxygen <=> N-Hydroxycadaverine + FAD + H2O (R13598, EC 1.14.13.-). Catalysed by putrescine/cadaverine/1,3-diaminopropane N-hydroxylase: iucD (C9F11_11315).
  N-Hydroxycadaverine <=> N1-Hydroxy-N1-succinylcadaverine. N-Hydroxycadaverine + Succinyl-CoA <=> N1-Hydroxy-N1-succinylcadaverine + CoA (R13599, EC 2.3.1.-). Catalysed by hydroxycadaverine acyltransferase: aacA4 (C9F11_15415).
  Malonyl-[acyl-carrier protein] + Hexadecanoyl-[acp] <=> 3-Oxostearoyl-[acp]. Hexadecanoyl-[acp] + Malonyl-[acyl-carrier protein] <=> 3-Oxostearoyl-[acp] + Acyl-carrier protein + CO2 (R07762, EC 2.3.1.179). Catalysed by 3-oxoacyl-[acyl-carrier-protein] synthase II: fabF1, fabF3, fabF5.
  3-Oxostearoyl-[acp] <=> (3R)-3-Hydroxyoctadecanoyl-[acyl-carrier protein]. 3-Oxostearoyl-[acp] + NADPH + H+ <=> (3R)-3-Hydroxyoctadecanoyl-[acyl-carrier protein] + NADP+ (R07763, EC 1.1.1.100). Catalysed by 3-oxoacyl-[acyl-carrier protein] reductase: fabG2, fabG4, fabG9, fabG10, ycdF1, fabG12, novJ, fabG14, fabG15, fabG16, C9F11_21900, bdcA1, fabG19, bdcA2, fabG21, fabG22, bdcA3, fabG26, fabG29, fabG31.
  (3R)-3-Hydroxyoctadecanoyl-[acyl-carrier protein] <=> (2E)-Octadecenoyl-[acp]. (3R)-3-Hydroxyoctadecanoyl-[acyl-carrier protein] <=> (2E)-Octadecenoyl-[acp] + H2O (R07764, EC 2.3.1.-, 4.2.1.-). Catalysed by 3-hydroxyacyl-[acyl-carrier-protein] dehydratase: fabZ.
  Octanoic acid <=> [Lipoyl-carrier protein E2]-N6-octanoyl-L-lysine. ATP + Octanoic acid + Lipoyl-carrier protein E2 <=> [Lipoyl-carrier protein E2]-N6-octanoyl-L-lysine + AMP + Diphosphate (R12429, EC 6.3.1.20). Catalysed by lipoate---protein ligase: lipM (C9F11_32050).
  Retinol <=> Retinal. Retinol + NAD+ <=> Retinal + NADH + H+ (R02124, EC 1.1.1.1). Catalysed by S-(hydroxymethyl)glutathione dehydrogenase / alcohol dehydrogenase: C9F11_09185, adhD1 (C9F11_12945).
  CoA <=> Acyl-carrier protein. CoA + Apo-[acyl-carrier protein] <=> Adenosine 3',5'-bisphosphate + Acyl-carrier protein (R01625, EC 2.7.8.7). Catalysed by holo-[acyl-carrier protein] synthase: C9F11_01230, C9F11_01265, acpS (C9F11_24820); enterobactin synthetase component D / holo-[acyl-carrier protein] synthase: npt1 (C9F11_06675).
  Acyl-carrier protein <=> Pantetheine 4'-phosphate. Acyl-carrier protein + H2O <=> Pantetheine 4'-phosphate + Apo-[acyl-carrier protein] (R01623, EC 3.1.4.14). Catalysed by [acyl-carrier-protein] phosphodiesterase: C9F11_32815.
  Hexadecanoyl-[acp] <=> Hexadecenoyl-[acyl-carrier protein]. Hexadecanoyl-[acp] + 2 Reduced ferredoxin + Oxygen + 2 H+ <=> Hexadecenoyl-[acyl-carrier protein] + 2 Oxidized ferredoxin + 2 H2O (R08161, EC 1.14.19.2). Catalysed by acyl-[acyl-carrier protein] desaturase: desA2 (C9F11_33065).
  Acetoacetyl-CoA <=> Acetoacetate. Succinyl-CoA + Acetoacetate <=> Succinate + Acetoacetyl-CoA (R00410, EC 2.8.3.5). Catalysed by 3-oxoacid CoA-transferase subunit A: scoA (C9F11_32980); 3-oxoacid CoA-transferase subunit B: scoB (C9F11_32975).
  Acetoacetyl-CoA <=> Acetoacetate. ATP + Acetoacetate + CoA <=> AMP + Diphosphate + Acetoacetyl-CoA (R01357, EC 6.2.1.16). Catalysed by acetoacetyl-CoA synthetase: acsA1 (C9F11_07235).
  Acetoacetyl-CoA <=> (S)-3-Hydroxybutanoyl-CoA. (S)-3-Hydroxybutanoyl-CoA + NADP+ <=> Acetoacetyl-CoA + NADPH + H+ (R01976, EC 1.1.1.157). Catalysed by 3-hydroxybutyryl-CoA dehydrogenase: mmgB2, fadB1, paaH, fadB3, fadB4.
  (S)-3-Hydroxybutanoyl-CoA <=> (R)-3-Hydroxybutanoyl-CoA (R03276, EC 5.1.2.3). Catalysed by 3-hydroxyacyl-CoA dehydrogenase / enoyl-CoA hydratase / 3-hydroxybutyryl-CoA epimerase: fadJ2.
  Butanoyl-CoA <=> Crotonoyl-CoA. Butanoyl-CoA + NADP+ <=> Crotonoyl-CoA + NADPH + H+ (R09738, EC 1.3.1.86). Catalysed by crotonyl-CoA reductase: ccrA1 (C9F11_32145).
  3-Oxopropanoate <=> beta-Alanine. beta-Alanine + 2-Oxoglutarate <=> 3-Oxopropanoate + L-Glutamate (R00908, EC 2.6.1.19, 2.6.1.55). Catalysed by 4-aminobutyrate aminotransferase: argD2, davT2, davT3; 4-aminobutyrate aminotransferase / (S)-3-amino-2-methylpropionate transaminase / 5-aminovalerate transaminase: gabT; taurine---2-oxoglutarate transaminase: davT1 (C9F11_22440).
  Propanoyl-CoA <=> Propanoyl phosphate. Propanoyl-CoA + Orthophosphate <=> Propanoyl phosphate + CoA (R00921, EC 2.3.1.8). Catalysed by phosphate acetyltransferase: pta.
  Methylmalonate <=> (R)-Methylmalonyl-CoA. Methylmalonate + CoA + ATP <=> (R)-Methylmalonyl-CoA + AMP + Diphosphate (R03383, EC 6.2.1.-). Catalysed by malonyl-CoA/methylmalonyl-CoA synthetase: tycC3 (C9F11_05675), lcfB3 (C9F11_13575).
  Propanoyl-CoA <=> 2-Methylacetoacetyl-CoA. Propanoyl-CoA + Acetyl-CoA <=> CoA + 2-Methylacetoacetyl-CoA (R00927, EC 2.3.1.16). Catalysed by acetyl-CoA acyltransferase: fadA1, paaJ1, paaJ2, paaJ3, pcaF1.
  Propanoyl-CoA <=> Enzyme N6-(S-propyldihydrolipoyl)lysine. Propanoyl-CoA + Enzyme N6-(dihydrolipoyl)lysine <=> CoA + Enzyme N6-(S-propyldihydrolipoyl)lysine (R10998, EC 2.3.1.168). Catalysed by 2-oxoisovalerate dehydrogenase E2 component (dihydrolipoyl transacylase): pdhC1.
  2,5-Dichloro-4-oxohex-2-enedioate <=> 2,5-Dichloro-carboxymethylenebut-2-en-4-olide. 2,5-Dichloro-carboxymethylenebut-2-en-4-olide + H2O <=> 2,5-Dichloro-4-oxohex-2-enedioate (R06835, EC 3.1.1.45). Catalysed by carboxymethylenebutenolidase: clcD (C9F11_03815).
  Fumarate <=> L-Aspartate. L-Aspartate <=> Fumarate + Ammonia (R00490, EC 4.3.1.1). Catalysed by aspartate ammonia-lyase: aspA (C9F11_40650).
  L-Glutamate <=> L-Glutamine. L-Glutamine + H2O <=> L-Glutamate + Ammonia (R00256, EC 3.5.1.2, 6.3.5.5). Catalysed by glutaminase: glsA (C9F11_41135); carbamoyl-phosphate synthase large subunit: carB1; carbamoyl-phosphate synthase small subunit: carA1; phosphoribosylformylglycinamidine synthase subunit PurQ / glutaminase: purQ.
  2-Oxoglutaramate <=> 2-Oxoglutarate. 2-Oxoglutaramate + H2O <=> 2-Oxoglutarate + Ammonia (R00269, EC 3.5.1.3). Catalysed by omega-amidase: C9F11_36160.
  L-Glutamate <=> D-Glutamate (R00260, EC 5.1.1.3). Catalysed by glutamate racemase: murI (C9F11_38655).
  2-Oxoglutarate <=> L-Glutamate. 2 L-Glutamate + NADP+ <=> L-Glutamine + 2-Oxoglutarate + NADPH + H+ (R00114, EC 1.4.1.13). Catalysed by glutamate synthase (NADPH) large chain: gltB3; glutamate synthase (NADPH) small chain: gltB1, gltB2.
  L-Glutamate <=> (S)-1-Pyrroline-5-carboxylate. (S)-1-Pyrroline-5-carboxylate + NAD+ + 2 H2O <=> L-Glutamate + NADH + H+ (R00707, EC 1.2.1.88). Catalysed by 1-pyrroline-5-carboxylate dehydrogenase: rocA1.
  2-Oxoglutarate <=> L-Glutamate. L-Glutamate + NAD+ + H2O <=> 2-Oxoglutarate + Ammonia + NADH + H+ (R00243, EC 1.4.1.2, 1.4.1.3). Catalysed by glutamate dehydrogenase (NAD(P)+): gdhA; glutamate dehydrogenase: gdhB1 (C9F11_16625).
  Glycine + 2-Oxoglutarate <=> Glyoxylate + L-Glutamate. Glycine + H2O + Oxygen <=> Glyoxylate + Ammonia + Hydrogen peroxide (R00366, EC 1.4.3.3). Catalysed by D-amino-acid oxidase: C9F11_33210.
  Glyoxylate <=> 2-Hydroxy-3-oxopropanoate. 2 Glyoxylate <=> 2-Hydroxy-3-oxopropanoate + CO2 (R00013, EC 4.1.1.47). Catalysed by tartronate-semialdehyde synthase: gcl (C9F11_31600).
  (4R)-4-Hydroxy-2-oxoglutarate <=> L-erythro-4-Hydroxyglutamate. L-erythro-4-Hydroxyglutamate + 2-Oxoglutarate <=> (4R)-4-Hydroxy-2-oxoglutarate + L-Glutamate (R05052, EC 2.6.1.1). Catalysed by aspartate aminotransferase: C9F11_24540.
  L-erythro-4-Hydroxyglutamate <=> L-1-Pyrroline-3-hydroxy-5-carboxylate. L-1-Pyrroline-3-hydroxy-5-carboxylate + NAD+ + 2 H2O <=> L-erythro-4-Hydroxyglutamate + NADH + H+ (R04444, EC 1.2.1.88). Catalysed by 1-pyrroline-5-carboxylate dehydrogenase: rocA1.
  L-erythro-4-Hydroxyglutamate <=> L-1-Pyrroline-3-hydroxy-5-carboxylate. L-1-Pyrroline-3-hydroxy-5-carboxylate + NADP+ + 2 H2O <=> L-erythro-4-Hydroxyglutamate + NADPH + H+ (R04445, EC 1.2.1.88). Catalysed by 1-pyrroline-5-carboxylate dehydrogenase: rocA1.
  L-erythro-4-Hydroxyglutamate <=> L-4-Hydroxyglutamate semialdehyde. L-erythro-4-Hydroxyglutamate + NADH + H+ <=> L-4-Hydroxyglutamate semialdehyde + NAD+ + H2O (R05051, EC 1.2.1.88). Catalysed by 1-pyrroline-5-carboxylate dehydrogenase: rocA1.
  Glyoxylate <=> Glycolate. Glycolate + Acceptor <=> Glyoxylate + Reduced acceptor (R00476, EC 1.1.99.14). Catalysed by glycolate dehydrogenase FAD-linked subunit: C9F11_16115.
  L-Serine + Glyoxylate <=> Glycine + Hydroxypyruvate. L-Serine + Pyruvate <=> Hydroxypyruvate + L-Alanine (R00585, EC 2.6.1.51). Catalysed by alanine-glyoxylate transaminase / serine-glyoxylate transaminase / serine-pyruvate transaminase: C9F11_05330.
  Hydroxypyruvate <=> 2-Hydroxy-3-oxopropanoate (R01394, EC 5.3.1.22). Catalysed by hydroxypyruvate isomerase: ygbM (C9F11_03240), hyi (C9F11_31630).
  Glycine <=> L-2-Amino-3-oxobutanoic acid. Acetyl-CoA + Glycine <=> CoA + L-2-Amino-3-oxobutanoic acid (R00371, EC 2.3.1.29). Catalysed by glycine C-acetyltransferase: kbl (C9F11_33450).
  Glycine <=> L-Threonine. L-Threonine <=> Glycine + Acetaldehyde (R00751, EC 4.1.2.48). Catalysed by threonine aldolase: ltaE2 (C9F11_37090).
  L-Threonine <=> L-2-Amino-3-oxobutanoic acid. L-Threonine + NAD+ <=> L-2-Amino-3-oxobutanoic acid + NADH + H+ (R01465, EC 1.1.1.103). Catalysed by threonine 3-dehydrogenase: tdh (C9F11_33445).
  (S)-Lactate <=> Acetate. (S)-Lactate + Oxygen <=> Acetate + CO2 + H2O (R00319, EC 1.13.12.4). Catalysed by lactate 2-monooxygenase: C9F11_04185.
  Acetate <=> Acetyl-CoA. ATP + Acetate + CoA <=> ADP + Acetyl-CoA + Orthophosphate (R00229, EC 6.2.1.13). Catalysed by acetate---CoA ligase (ADP-forming): C9F11_18320.
  Acetate <=> Acetyl adenylate. ATP + Acetate <=> Diphosphate + Acetyl adenylate (R00316, EC 6.2.1.1). Catalysed by acetyl-CoA synthetase: acsA2, acsA3.
  Acetyl adenylate <=> Acetyl-CoA. Acetyl adenylate + CoA <=> AMP + Acetyl-CoA (R00236, EC 6.2.1.1). Catalysed by acetyl-CoA synthetase: acsA2, acsA3.
  Acetaldehyde <=> Acetate. Acetaldehyde + NAD+ + H2O <=> Acetate + NADH + H+ (R00710, EC 1.2.1.3). Catalysed by aldehyde dehydrogenase (NAD+): ald1, C9F11_09190, geoB1, yfmT, aldA, geoB2, alkH, ald4.
  Acetaldehyde <=> Acetate. Acetaldehyde + NADP+ + H2O <=> Acetate + NADPH + H+ (R00711, EC 1.2.1.-). Catalysed by aldehyde dehydrogenase: thcA (C9F11_36450).
  Acetyl phosphate <=> Acetate. Acetyl phosphate + H2O <=> Acetate + Orthophosphate (R00317, EC 3.6.1.7). Catalysed by acylphosphatase: acyP (C9F11_29015).
  Pyruvate <=> (R)-Lactate. (R)-Lactate + Acceptor <=> Pyruvate + Reduced acceptor (R00297, EC 1.1.99.6). Catalysed by D-lactate dehydrogenase: C9F11_36630.
  Pyruvate <=> (S)-Lactate. (S)-Lactate + NAD+ <=> Pyruvate + NADH + H+ (R00703, EC 1.1.1.27). Catalysed by L-lactate dehydrogenase: ldh2 (C9F11_17900).
  Pyruvate <=> (R)-Lactate. (R)-Lactate + NAD+ <=> Pyruvate + NADH + H+ (R00704, EC 1.1.1.28). Catalysed by D-lactate dehydrogenase: ldhA (C9F11_11905).
  Pyruvate <=> L-Cysteine. L-Cysteine + H2O <=> Hydrogen sulfide + Pyruvate + Ammonia (R00782, EC 4.4.1.1, 4.4.1.13, 4.4.1.28). Catalysed by cystathionine gamma-lyase: metC; cysteine-S-conjugate beta-lyase: patB; L-cysteine desulfidase: cysK2.
  L-Cystine <=> Thiocysteine. L-Cystine + H2O <=> Pyruvate + Ammonia + Thiocysteine (R02408, EC 4.4.1.1, 4.4.1.13). Catalysed by cystathionine gamma-lyase: metC; cysteine-S-conjugate beta-lyase: patB.
  L-Cysteate <=> 3-Sulfopyruvate. L-Cysteate + 2-Oxoglutarate <=> 3-Sulfopyruvate + L-Glutamate (R02433, EC 2.6.1.1). Catalysed by aspartate aminotransferase: C9F11_24540.
  D-Alanine <=> D-Alanyl-D-alanine. ATP + 2 D-Alanine <=> ADP + Orthophosphate + D-Alanyl-D-alanine (R01150, EC 6.3.2.4). Catalysed by D-alanine-D-alanine ligase: ddl1 (C9F11_28915).
  Pyruvate <=> Mercaptopyruvate. Mercaptopyruvate + Thioredoxin <=> Hydrogen sulfide + Pyruvate + Thioredoxin disulfide (R03105, EC 2.8.1.2). Catalysed by thiosulfate/3-mercaptopyruvate sulfurtransferase: C9F11_19255, sseA (C9F11_30115).
  Pyruvate <=> Acetate. Pyruvate + Ubiquinone + H2O <=> Acetate + Ubiquinol + CO2 (R03145, EC 1.2.5.1). Catalysed by pyruvate dehydrogenase (quinone): poxB (C9F11_31195), ydaP (C9F11_32360).
  3-Sulfinylpyruvate <=> 3-Sulfino-L-alanine. 3-Sulfino-L-alanine + 2-Oxoglutarate <=> 3-Sulfinylpyruvate + L-Glutamate (R02619, EC 2.6.1.1). Catalysed by aspartate aminotransferase: C9F11_24540.
  L-Cysteine + [Enzyme]-cysteine <=> [Enzyme]-S-sulfanylcysteine. [Enzyme]-cysteine + L-Cysteine <=> [Enzyme]-S-sulfanylcysteine + L-Alanine (R07460, EC 2.8.1.7). Catalysed by cysteine desulfurase: iscS1 (C9F11_12105), iscS2 (C9F11_28430).
  3-Sulfino-L-alanine <=> Hypotaurine. 3-Sulfino-L-alanine <=> Hypotaurine + CO2 (R02466, EC 4.1.1.15). Catalysed by glutamate decarboxylase: gadB.
  Taurine <=> L-Cysteate. L-Cysteate <=> Taurine + CO2 (R01682, EC 4.1.1.15). Catalysed by glutamate decarboxylase: gadB.
  Taurine <=> Sulfoacetaldehyde. Taurine + 2-Oxoglutarate <=> Sulfoacetaldehyde + L-Glutamate (R01684, EC 2.6.1.55). Catalysed by taurine---2-oxoglutarate transaminase: davT1.
  Mercaptopyruvate <=> L-Cysteine. L-Cysteine + 2-Oxoglutarate <=> Mercaptopyruvate + Glutamate (R00896, EC 2.6.1.1). Catalysed by aspartate aminotransferase: C9F11_24540.
  Phosphoenolpyruvate <=> Pyruvate. Nucleoside triphosphate + Pyruvate <=> NDP + Phosphoenolpyruvate (R02320, EC 2.7.1.40). Catalysed by pyruvate kinase: pyk1, pyk2.
  Phosphoenolpyruvate <=> Enolpyruvoyl-2-diphospho-5'-guanosine. Phosphoenolpyruvate + GTP <=> Enolpyruvoyl-2-diphospho-5'-guanosine + Diphosphate (R12646, EC 2.7.7.105). Catalysed by 2-phospho-L-lactate/phosphoenolpyruvate guanylyltransferase: cofC2.
  Enolpyruvoyl-2-diphospho-5'-guanosine <=> Dehydro coenzyme F420-0. Enolpyruvoyl-2-diphospho-5'-guanosine + 7,8-Didemethyl-8-hydroxy-5-deazariboflavin <=> GMP + Dehydro coenzyme F420-0 (R12648, EC 2.7.8.28). Catalysed by LPPG:FO 2-phospho-L-lactate transferase: cofD.
  Dehydro coenzyme F420-0 <=> Coenzyme F420-0. Coenzyme F420-0 + FMN <=> Dehydro coenzyme F420-0 + Reduced FMN (R12720, EC 1.3.8.17). Catalysed by dehydro coenzyme F420 reductase / coenzyme F420-0:L-glutamate ligase / coenzyme F420-1:gamma-L-glutamate ligase: fbiB2.
  Oxaloacetate <=> L-Aspartate. L-Aspartate + H2O + Oxygen <=> Oxaloacetate + Ammonia + Hydrogen peroxide (R00357, EC 1.4.3.16). Catalysed by L-aspartate oxidase: nadB.
  2-Oxoglutarate <=> Succinyl-CoA. 2-Oxoglutarate + CoA + NAD+ <=> Succinyl-CoA + CO2 + NADH + H+ (R08549, EC 1.2.1.105). Catalysed by dihydrolipoyl dehydrogenase: lpdC, pdhD; multifunctional 2-oxoglutarate metabolism enzyme: kgd.
  D-Glutamate <=> D-Glutamine. D-Glutamine + H2O <=> D-Glutamate + Ammonia (R01579, EC 3.5.1.2). Catalysed by glutaminase: glsA; phosphoribosylformylglycinamidine synthase subunit PurQ / glutaminase: purQ.
  (3S)-Citramalyl-CoA <=> (S)-2-Methylmalate. Succinyl-CoA + (S)-2-Methylmalate <=> Succinate + (3S)-Citramalyl-CoA (R03154, EC 2.8.3.22). Catalysed by itaconate CoA-transferase: frc1 (C9F11_06780).
  trans,trans-Farnesyl diphosphate <=> Squalene. 2 trans,trans-Farnesyl diphosphate + NADPH + H+ <=> Squalene + 2 Diphosphate + NADP+ (R06223, EC 2.5.1.21). Catalysed by farnesyl-diphosphate farnesyltransferase: crtB4.
  trans,trans-Farnesyl diphosphate <=> (1E,4S,5E,7R)-Germacra-1(10),5-dien-11-ol. trans,trans-Farnesyl diphosphate + H2O <=> (1E,4S,5E,7R)-Germacra-1(10),5-dien-11-ol + Diphosphate (R07647, EC 4.2.3.22). Catalysed by germacradienol/geosmin synthase: cyc2 (C9F11_32840).
  5'-Methylthioadenosine <=> 5'-S-Methyl-5'-thioinosine. 5'-Methylthioadenosine + H2O <=> 5'-S-Methyl-5'-thioinosine + Ammonia (R09660, EC 3.5.4.31). Catalysed by 5-methylthioadenosine/S-adenosylhomocysteine deaminase: atzA (C9F11_08715), mtaD (C9F11_11100).
  Succinate semialdehyde <=> 2,4-Dihydroxyhept-2-enedioate. Succinate semialdehyde + Pyruvate <=> 2,4-Dihydroxyhept-2-enedioate (R01647, EC 4.1.2.52). Catalysed by 4-hydroxy-2-oxoheptanedioate aldolase: bphF (C9F11_22065).
  2-Methylpropanoyl-CoA <=> 2-Methylprop-2-enoyl-CoA. 2-Methylpropanoyl-CoA + Acceptor <=> 2-Methylprop-2-enoyl-CoA + Reduced acceptor (R02661, EC 1.3.8.5, 1.3.8.7). Catalysed by acyl-CoA dehydrogenase: bbsG, acrC3, C9F11_40775; short-chain 2-methylacyl-CoA dehydrogenase: mmgC5 (C9F11_15400).
  2-Methylprop-2-enoyl-CoA <=> (S)-3-Hydroxyisobutyryl-CoA. 2-Methylprop-2-enoyl-CoA + H2O <=> (S)-3-Hydroxyisobutyryl-CoA (R04224, EC 4.2.1.17). Catalysed by enoyl-CoA hydratase: echA2, echA5; 3-hydroxyacyl-CoA dehydrogenase / enoyl-CoA hydratase / 3-hydroxybutyryl-CoA epimerase: fadJ2.
  (S)-3-Hydroxyisobutyrate <=> (S)-Methylmalonate semialdehyde. (S)-3-Hydroxyisobutyrate + NAD+ <=> (S)-Methylmalonate semialdehyde + NADH + H+ (R05066, EC 1.1.1.31). Catalysed by 3-hydroxyisobutyrate dehydrogenase: glxR (C9F11_04345), garR1 (C9F11_06535), mmsB6 (C9F11_36830).
  (S)-Methylmalonate semialdehyde <=> Propanoyl-CoA. (S)-Methylmalonate semialdehyde + CoA + NAD+ <=> Propanoyl-CoA + CO2 + NADH + H+ (R00935, EC 1.2.1.27). Catalysed by malonate-semialdehyde dehydrogenase (acetylating) / methylmalonate-semialdehyde dehydrogenase: mmsA1, mmsA3.
  (S)-Methylmalonate semialdehyde <=> Methylmalonate. (S)-Methylmalonate semialdehyde + NAD+ + H2O <=> Methylmalonate + NADH + H+ (R03869, EC 1.2.1.3). Catalysed by aldehyde dehydrogenase (NAD+): ald1, C9F11_09190, geoB1, yfmT, aldA, geoB2, alkH, ald4.
  (S)-Methylmalonate semialdehyde <=> L-3-Aminoisobutanoate. L-3-Aminoisobutanoate + 2-Oxoglutarate <=> (S)-Methylmalonate semialdehyde + L-Glutamate (R04188, EC 2.6.1.22). Catalysed by 4-aminobutyrate aminotransferase / (S)-3-amino-2-methylpropionate transaminase / 5-aminovalerate transaminase: gabT.
  2-Methylpropanoyl-CoA <=> [Dihydrolipoyllysine-residue (2-methylpropanoyl)transferase] S-(2-methylpropanoyl)dihydrolipoyllysine. 2-Methylpropanoyl-CoA + Enzyme N6-(dihydrolipoyl)lysine <=> CoA + [Dihydrolipoyllysine-residue (2-methylpropanoyl)transferase] S-(2-methylpropanoyl)dihydrolipoyllysine (R02662, EC 2.3.1.168). Catalysed by 2-oxoisovalerate dehydrogenase E2 component (dihydrolipoyl transacylase): pdhC1.
  Phenylpyruvate <=> 2-Hydroxyphenylacetate. Phenylpyruvate + Oxygen <=> 2-Hydroxyphenylacetate + CO2 (R01372, EC 1.13.11.27). Catalysed by 4-hydroxyphenylpyruvate dioxygenase: hpd.
